Iron uptake and metabolism in an organism or community that the file does not name
Subsystem of SRR9220028.asm1 (Gibbons-Lab/2021_microbiome_course_data), a genome-scale metabolic model of an organism or community that the file does not name. It holds 8 reactions and 5 genes.
The model file names no subsystems; reactions are grouped by the subsystem or pathway that their identifiers have in BiGG, VMH, KEGG or MetaCyc, so a group may be only a fragment of its pathway.

1. Carboxymycobactin secretion  to periplasm (CMCBTFtpp)
   Carboxymycobactin T (R=8 carbon, final carbon is carboxyl group) [cytosol] + H+ [periplasm] => Carboxymycobactin T (R=8 carbon, final carbon is carboxyl group) [periplasm] + H+ [cytosol]

2. Carboxymycobactin secretion  to extracellular (CMCBTFtex)
   Carboxymycobactin T (R=8 carbon, final carbon is carboxyl group) [periplasm] + H+ [periplasm] => Carboxymycobactin T (R=8 carbon, final carbon is carboxyl group) [extracellular space] + H+ [cytosol]

3. Iron transport from ferric dicitrate via ABC system  periplasm (FE3DCIT2abcpp)
   ATP [cytosol] + Fe(III)dicitrate [periplasm] + H2O [cytosol] => ADP [cytosol] + Fe(III)dicitrate [cytosol] + H+ [cytosol] + Phosphate [cytosol]
   Genes: k141_35_20 or (k141_39_53 and k141_39_54) or (k141_39_53 and k141_39_55)

4. Ferric dicitrate chelation (FE3DCITCH)
   2 Citrate + Iron (Fe3+) <=> Fe(III)dicitrate  (cytosol)
   Genes: none (spontaneous)

5. Ferrypioverdine  Pputida specific  Ton dependent transport (FE3PYOVD2tonex)
   Ferrypyoverdine P putida KT2440 specific [extracellular space] + H+ [periplasm] => Ferrypyoverdine P putida KT2440 specific [periplasm] + H+ [cytosol]

6. Ferrypyoverdine  dissociation reduction  Pputida specific (FE3PYOVDDR2)
   2 Ferrypyoverdine P putida KT2440 specific + Reduced pyrroloquinoline-quinone <=> 2 Fe2+ + 2 H+ + Pyrroloquinoline-quinone + 2 Pyoverdine P putida specific  (periplasm)

7. Pyoverdine export system (PYOVD2tex)
   ATP [cytosol] + H2O [cytosol] + Pyoverdine P putida specific [periplasm] => ADP [cytosol] + H+ [cytosol] + Phosphate [cytosol] + Pyoverdine P putida specific [extracellular space]
   Genes: k141_43_121

8. Ferripyoverdine complex formation  P putida KT2440 specific (FE3PYOVDL2)
   Iron (Fe3+) + Pyoverdine P putida specific <=> Ferrypyoverdine P putida KT2440 specific  (extracellular space)
   Genes: none (spontaneous)

Genes: k141_35_20, k141_39_53, k141_39_54, k141_39_55, k141_43_121